Swainston2016 - Reconstruction of human metabolic network (Recon 2.2) (WalhoutLab/eFPA): Aminosugar metabolism
Organism: an organism or community that the file does not name
31 reactions and 29 genes.

reaction | equation | compartment | EC | gene rule | PMID
N-acetylgalactosamine kinase | N-acetyl-D-galactosamine + ATP(4-) => N-acetyl-D-galactosamine 1-phosphate + ADP(3-) + H+ | cytoplasm | 2.7.1.157, 2.7.1.162 | - | -
UDP-N-acetylgalactosamine diphosphorylase | N-acetyl-D-galactosamine 1-phosphate + H+ + UTP(4-) => diphosphate(3-) + UDP-N-acetyl-D-galactosamine(2-) | cytoplasm | 2.7.7.83 | - | -
UDP-N-acetylglucosamine 4-epimerase | UDP-N-acetyl-alpha-D-glucosamine(2-) <=> UDP-N-acetyl-D-galactosamine(2-) | cytoplasm | 5.1.3.7 | HGNC:4116 | -
N-acetylgalactosamine kinase (ITP) | N-acetyl-D-galactosamine + ITP(3-) => N-acetyl-D-galactosamine 1-phosphate + H+ + IDP(3-) | cytoplasm | - | - | -
N-Acetylneuraminate 9-phosphate pyruvate-lyase (pyruvate-phosphorylating) | H2O + D-mannose 6-phosphate + phosphoenolpyruvate => 2-keto-3-deoxy-D-glycero-D-galactononic acid 9-phosphate + phosphate | cytoplasm | 2.5.1.56 | HGNC:19237 | -
2-keto-3deoxy-D-glycero-D-galactononic acid phosphohydrolase | H2O + 2-keto-3-deoxy-D-glycero-D-galactononic acid 9-phosphate => 2-keto-3-deoxy-D-glycero-D-galactononic acid + phosphate | cytoplasm | - | - | -
chitinase | chitin + 2 H2O => 3 aldehydo-N-acetyl-D-glucosamine | cytoplasm | 3.2.1.14 | HGNC:17432 or HGNC:1936 | -
N-acetylglucosamine 2-epimerase | aldehydo-N-acetyl-D-glucosamine <=> aldehydo-N-acetyl-D-mannosamine | cytoplasm | 5.1.3.8 | HGNC:9959 | -
N-Acetylneuraminate lyase (reversible) | N-acetylneuraminate <=> aldehydo-N-acetyl-D-mannosamine + pyruvate | cytoplasm | 4.1.3.3 | - | -
N-acetyl-D-mannosamine kinase | aldehydo-N-acetyl-D-mannosamine + ATP(4-) => N-acetyl-D-mannosamine 6-phosphate(2-) + ADP(3-) + H+ | cytoplasm | 2.7.1.60 | HGNC:17174 or HGNC:23657 | -
N-Acetylneuraminate 9-phosphate pyruvate-lyase (pyruvate-phosphorylating) | N-acetyl-D-mannosamine 6-phosphate(2-) + H2O + phosphoenolpyruvate => N-acetylneuraminic acid 9-phosphate + phosphate | cytoplasm | 2.5.1.56 | HGNC:19237 | -
N-Acetylneuraminate 9-phosphate phosphohydrolase | N-acetylneuraminic acid 9-phosphate + H2O => N-acetylneuraminate + phosphate | cytoplasm | 3.1.3.29 | HGNC:124 or HGNC:16140 or HGNC:29609 | -
CMP sialic acid synthase | N-acetylneuraminate + CTP(4-) => CMP-N-acetyl-beta-neuraminate(2-) + diphosphate(3-) | cytoplasm | 2.7.7.43 | HGNC:18290 | -
N-acetylglucosamine kinase | aldehydo-N-acetyl-D-glucosamine + ATP(4-) => N-acetyl-D-glucosamine 6-phosphate(2-) + ADP(3-) + H+ | cytoplasm | 2.7.1.59 | HGNC:17174 | -
phosphoacetylglucosamine mutase | N-acetyl-D-glucosamine 6-phosphate(2-) <=> 2-acetamido-2-deoxy-D-glucopyranose 1-phosphate | cytoplasm | 5.4.2.3 | HGNC:8907 | -
UDP-N-acetylglucosamine diphosphorylase | 2-acetamido-2-deoxy-D-glucopyranose 1-phosphate + H+ + UTP(4-) => diphosphate(3-) + UDP-N-acetyl-alpha-D-glucosamine(2-) | cytoplasm | 2.7.7.23 | HGNC:12457 or HGNC:28082 | -
UDP-N-acetyl-D-glucosamine 2-epimerase (Hydrolysis) | H2O + UDP-N-acetyl-alpha-D-glucosamine(2-) => aldehydo-N-acetyl-D-mannosamine + H+ + UDP(3-) | cytoplasm | 5.1.3.14 | HGNC:23657 | -
N-acetylglucosamine-6-phosphate deacetylase | N-acetyl-D-glucosamine 6-phosphate(2-) + H2O => acetate + D-glucosamine 6-phosphate | cytoplasm | 3.5.1.25 | HGNC:24262 | -
N-acetylglucosamine-6-phosphate synthase | acetyl-CoA(4-) + D-glucosamine 6-phosphate => N-acetyl-D-glucosamine 6-phosphate(2-) + coenzyme A(4-) + H+ | cytoplasm | 2.3.1.4 | HGNC:19980 | -
glucosamine-6-phosphate deaminase | D-glucosamine 6-phosphate + H2O => D-fructose 6-phosphate(2-) + ammonium | cytoplasm | 3.5.99.6 | HGNC:21526 or HGNC:4417 | -
glutamine-fructose-6-phosphate transaminase | D-fructose 6-phosphate(2-) + L-glutamine => D-glucosamine 6-phosphate + L-glutamate(1-) | cytoplasm | 2.6.1.16 | HGNC:4241 or HGNC:4242 | -
chitinase, extracellular | chitin + 2 H2O => 3 aldehydo-N-acetyl-D-glucosamine | extracellular space | 3.2.1.14 | HGNC:17432 | -
CMP sialic acid synthase, nuclear | N-acetylneuraminate + CTP(4-) => CMP-N-acetyl-beta-neuraminate(2-) + diphosphate(3-) | nucleus | 2.7.7.43 | HGNC:18290 | -
hexokinase (D-glucosamine:ATP) | ATP(4-) + D-glucosamine => ADP(3-) + D-glucosamine 6-phosphate + H+ | cytoplasm | 2.7.1.1 | HGNC:23302 or HGNC:4195 or HGNC:4922 or HGNC:4923 or HGNC:4925 | -
UDP-N-acetyl-D-glucosamine 2-epimerase Aminosugars metabolism EC:5.1.3.14 | H2O + UDP-N-acetyl-alpha-D-glucosamine(2-) => aldehydo-N-acetyl-D-mannosamine + H+ + UDP(3-) | endoplasmic reticulum | 5.1.3.14 | HGNC:23657 | -
Glycolysis / Glyconeogenesis EC:2.7.1.1 | D-glucosamine + ITP(3-) => D-glucosamine 6-phosphate + H+ + IDP(3-) | cytoplasm | 2.7.1.1 | HGNC:4922 or HGNC:4923 or HGNC:4925 | -
Glycolysis / Glyconeogenesis EC:2.7.1.1 | dATP(4-) + D-glucosamine => dADP(3-) + D-glucosamine 6-phosphate + H+ | cytoplasm | 2.7.1.1 | HGNC:4922 or HGNC:4923 or HGNC:4925 | -
GDP-L-fucose:NADP+ 4-oxidoreductase (3,5-epimerizing) Fructose and mannose metabolism EC:1.1.1.271 | GDP-4-dehydro-6-deoxy-alpha-D-mannose(2-) + H+ + NADH(2-) => GDP-L-fucose(2-) + NAD(1-) | cytoplasm | 1.1.1.271 | HGNC:12390 | -
EC:3.2.1.14 | 2 chitin + H2O => 3 N,N'-diacetylchitobiose | extracellular space | - | HGNC:17432 or HGNC:1936 | -
Transport reaction | N,N'-diacetylchitobiose [extracellular space] => N,N'-diacetylchitobiose [lysosome] | several | - | - | -
beta-N-acetylhexosaminidase Aminosugars metabolism EC:3.2.1.52 | N,N'-diacetylchitobiose + H2O => 2 aldehydo-N-acetyl-D-glucosamine | lysosome | 3.2.1.52 | HGNC:4878 and HGNC:4879 and HGNC:7056 | -